One subsystem of Lactobacillus ruminis strain ATCC 27780 (Tjmoutinho/Lactobacillus), a genome-scale metabolic model of Ligilactobacillus ruminis: 14 reactions and 17 genes.
The model file names no subsystems; reactions are grouped by the subsystem or pathway that their identifiers have in BiGG, VMH, KEGG or MetaCyc, so a group may be only a fragment of its pathway.

reaction | equation | compartment | EC | gene rule | PMID
CDP-3,6-dideoxy-D-glucose 2-epimerase | CDPparatose <-> CDPtyvelose | cytosol | 5.1.3.10 | 1623_._10_._peg_._2232 | -
N-Acetyl-D-glucosamine-6-phosphate amidohydrolase | H2O + N-Acetyl-D-glucosamine 6-phosphate <-> Acetate + D-Glucosamine phosphate | cytosol | 3.5.1.25 | 1623_._10_._peg_._709 | -
D-glucosamine-6-phosphate aminohydrolase (ketol isomerizing) | H2O + D-Glucosamine phosphate -> NH3 + D-fructose-6-phosphate | cytosol | 3.5.99.6 | 1623_._10_._peg_._859 | -
D-Glucosamine 1-phosphate 1,6-phosphomutase | D-Glucosamine1-phosphate <-> D-Glucosamine phosphate | cytosol | 5.4.2.10 | 1623_._10_._peg_._1525 or 1623_._10_._peg_._1815 | -
UTP:alpha-D-xylose-1-phosphate uridylyltransferase | UTP + alpha-D-Xylose 1-phosphate <-> PPi + H+ + UDP-xylose | cytosol | 2.7.7.11 | 1623_._10_._peg_._1896 or 1623_._10_._peg_._1897 or 1623_._10_._peg_._809 or 1623_._10_._peg_._810 | -
UDP-N-acetylmuramate:NADP+ oxidoreductase | NADP + UDP-MurNAc <-> NADPH + H+ + UDP-N-acetylglucosamine enolpyruvate | cytosol | 1.1.1.158, 1.3.1.98 | 1623_._10_._peg_._1937 | -
Phosphoenolpyruvate:UDP-N-acetyl-D-glucosamine 1-carboxyvinyl-transferase | UDP-N-acetylglucosamine + Phosphoenolpyruvate <-> Phosphate + UDP-N-acetylglucosamine enolpyruvate | cytosol | 2.5.1.7 | 1623_._10_._peg_._1633 or 1623_._10_._peg_._443 | -
Acetyl-CoA:D-glucosamine-1-phosphate N-acetyltransferase | Acetyl-CoA + D-Glucosamine1-phosphate -> CoA + H+ + N-Acetyl-D-glucosamine1-phosphate | cytosol | 2.3.1.157 | 1623_._10_._peg_._2048 and 1623_._10_._peg_._2048 | -
UTP:N-acetyl-alpha-D-glucosamine-1-phosphate uridylyltransferase | UTP + N-Acetyl-D-glucosamine1-phosphate <-> PPi + UDP-N-acetylglucosamine | cytosol | 2.7.7.23 | (1623_._10_._peg_._2048 and 1623_._10_._peg_._2048) or 1623_._10_._peg_._1531 | -
UDP-N-acetyl-D-glucosamine 2-epimerase | H2O + UDP-N-acetylglucosamine -> UDP + N-Acetyl-D-mannosamine | cytosol | 3.2.1.183, 5.1.3.14 | 1623_._10_._peg_._2232 | -
ATP:N-acyl-D-mannosamine 6-phosphotransferase | ATP + N-Acetyl-D-mannosamine <-> ADP + H+ + N-Acetylmannosamine 6-phosphate | cytosol | 2.7.1.60 | 1623_._10_._peg_._1025 | -
UDP-N-acetyl-D-glucosamine 4-epimerase | UDP-N-acetylglucosamine <-> UDP-N-acetyl-D-galactosamine | cytosol | 5.1.3.2, 5.1.3.7 | 1623_._10_._peg_._214 | -
UDP-N-acetyl-D-glucosamine 2-epimerase | UDP-N-acetylglucosamine <-> UDP-N-acetyl-D-mannosamine | cytosol | 5.1.3.14 | 1623_._10_._peg_._2232 | -
ATP:D-galacturonate 1-phosphotransferase | ATP + D-Galacturonate <-> ADP + H+ + D-Galacturonate 1-phosphate | cytosol | 2.7.1.44 | 1623_._10_._peg_._621 | -

Subsystem: Amino sugar and nucleotide sugar metabolism